One subsystem of Psychrobacter_sp_S10_bc08_testmultiplegenomes (TheMEMOLab/SalmonMicrobialGenomeAtlas_SMGA), a genome-scale metabolic model of an organism or community that the file does not name: 7 reactions and 5 genes.
The model file names no subsystems; reactions are grouped by the subsystem or pathway that their identifiers have in BiGG, VMH, KEGG or MetaCyc, so a group may be only a fragment of its pathway.

- ATP + D-Alanyl-D-alanine + UDP-N-acetylmuramoyl-L-alanyl-gamma-D-glutamyl-L-lysine → H+ + ADP + Phosphate + UDP-N-acetylmuramoyl-L-alanyl-gamma-D-glutamyl-L-lysyl-D-alanyl-D-alanine in the cytosol. UDP N acetylmuramoyl L alanyl D glutamyl L lysine alanyl D alanine (EC 6.3.2.10), encoded by Psychrobacter_sp._S10_bc08__testmultiplegenomes.RAST.CDS.935.
- UDP-N-acetylmuramoyl-L-alanyl-gamma-D-glutamyl-L-lysyl-D-alanyl-D-alanine + Undecaprenyl phosphate ⇌ UMP + Undecaprenyl-diphospho-N-acetylmuramoyl-L-alanyl-gamma-D-glutamyl-L-lysyl-D-alanyl-D-alanine in the cytosol. UDPMurAcoyl L Ala D gamma Glu L Lys D Ala D Ala undecaprenyl phosphate phospho N acetylmuramoyl pentapeptide transferase (EC 2.7.8.13), encoded by Psychrobacter_sp._S10_bc08__testmultiplegenomes.RAST.CDS.936.
- UDP-N-acetyl-D-glucosamine + Undecaprenyl-diphospho-N-acetylmuramoyl-L-alanyl-gamma-D-glutamyl-L-lysyl-D-alanyl-D-alanine ⇌ UDP + Undecaprenyl-diphospho-N-acetylmuramoyl-(N-acetylglucosamine)-L-alanyl-gamma-D-glutamyl-L-lysyl-D-alanyl-D-alanine in the cytosol. UDP N acetyl D glucosamine N acetyl alpha D muramyloyl L Ala gamma D Glu L Lys D Ala D Ala diphosphoundecaprenol 4 beta N acetylglucosaminlytransferase (EC 2.4.1.227), encoded by Psychrobacter_sp._S10_bc08__testmultiplegenomes.RAST.CDS.1313.
- ATP + Ammonium + Undecaprenyl-diphospho-N-acetylmuramoyl-(N-acetylglucosamine)-L-alanyl-gamma-D-glutamyl-L-lysyl-D-alanyl-D-alanine → H+ + ADP + Phosphate + Undecaprenyl-diphospho-N-acetylmuramoyl-(N-acetylglucosamine)-L-alanyl-D-isoglutaminyl-L-lysyl-D-alanyl-D-alanine in the cytosol. Undecaprenyl diphospho N acetylmuramoyl N acetylglucosamine L alanyl gamma D glutamyl L lysyl D alanyl D alanine ammonia ligase ADP forming (EC 6.3.5.-), encoded by Psychrobacter_sp._S10_bc08__testmultiplegenomes.RAST.CDS.2165.
- UDP-N-acetylmuramoyl-L-alanyl-D-glutamyl-meso-2,6-diaminopimeloyl-D-alanyl-D-alanine + Undecaprenyl phosphate ⇌ UMP + Undecaprenyl-diphospho-N-acetylmuramoyl-L-alanyl-D-glutamyl-meso-2,6-diaminopimeloyl-D-alanyl-D-alanine in the cytosol. UDP N acetylmuramoyl L alanyl gamma D glutamyl meso 2 6 diaminopimeloyl D alanyl D alanine undecaprenyl phosphate phospho N acetylmuramoyl pentapeptide transferase (EC 2.7.8.13), encoded by Psychrobacter_sp._S10_bc08__testmultiplegenomes.RAST.CDS.936.
- UDP-N-acetyl-D-glucosamine + Undecaprenyl-diphospho-N-acetylmuramoyl-L-alanyl-D-glutamyl-meso-2,6-diaminopimeloyl-D-alanyl-D-alanine ⇌ UDP + Undecaprenyl-diphospho-N-acetylmuramoyl-(N-acetylglucosamine)-L-ala-D-glu-meso-2,6-diaminopimeloyl-D-ala-D-ala in the cytosol. UDP N acetyl D glucosamine undecaprenyl diphospho N acetylmuramoyl L alanyl gamma D glutamyl meso 2 6 diaminopimeloyl D alanyl D alanine 4 beta N acetylglucosaminlytransferase (EC 2.4.1.227), encoded by Psychrobacter_sp._S10_bc08__testmultiplegenomes.RAST.CDS.1313.
- H2O + Undecaprenyl diphosphate → 2 H+ + Phosphate + Undecaprenyl phosphate in the cytosol. undecaprenyl diphosphate phosphohydrolase (EC 3.6.1.27), encoded by Psychrobacter_sp._S10_bc08__testmultiplegenomes.RAST.CDS.1366.

Genes: Psychrobacter_sp._S10_bc08__testmultiplegenomes.RAST.CDS.935, Psychrobacter_sp._S10_bc08__testmultiplegenomes.RAST.CDS.2165, Psychrobacter_sp._S10_bc08__testmultiplegenomes.RAST.CDS.1313, Psychrobacter_sp._S10_bc08__testmultiplegenomes.RAST.CDS.1366, Psychrobacter_sp._S10_bc08__testmultiplegenomes.RAST.CDS.936

Subsystem: Peptidoglycan biosynthesis